Arachidonic acid metabolism in Ureaplasma parvum serovar 3 (strain ATCC 27815 / 27 / NCTC 11736)
Subsystem of Path2Models BMID000000140552, a genome-scale metabolic model of Ureaplasma parvum serovar 3 (strain ATCC 27815 / 27 / NCTC 11736). It holds 2 reactions and 1 gene.
The model assigns no subsystems; reactions are grouped by the KEGG pathway of their KEGG reaction, so a group may be only a fragment of its pathway. Arrows are two-way because the pipeline did not curate directions.

1. Glutathione: 15-HPETE oxidoreductase, EC 1.11.1.9
   15(S)-HPETE(1-) + 2 glutathione <-> glutathione disulfide(2-) + H2O + 15(S)-HETE(1-)  (intracellular)
   Genes: UPA3_RS01510 [UPA3_0300]
   KEGG R07035

2. Glutathione: 5-HPETE oxidoreductase, EC 1.11.1.9
   2 glutathione + 5(S)-HPTE <-> glutathione disulfide(2-) + H2O + 5-hydroxy-6E,8Z,11Z,14Z-icosatetraenoate  (intracellular)
   Genes: UPA3_RS01510 [UPA3_0300]
   KEGG R07034